Pathway: Nicotinate and nicotinamide metabolism - Mesomycoplasma hyorhinis SK76
KEGG pathway mhs00760
Organism: Mesomycoplasma hyorhinis SK76 (Prokaryotes > Bacteria > Mycoplasmatota > Mesomycoplasma)
Derived from the reference map by orthology, which does not show that the pathway is active here.
Class: Metabolism > Metabolism of cofactors and vitamins

Reactions
Nicotinate D-ribonucleotide <=> Deamino-NAD+. ATP + Nicotinate D-ribonucleotide <=> Diphosphate + Deamino-NAD+ (R03005, EC 2.7.7.18). Catalysed by nicotinate-nucleotide adenylyltransferase: MOS_332.
Deamino-NAD+ => NAD+. ATP + Deamino-NAD+ + Ammonia <=> AMP + Diphosphate + NAD+ (R00189, EC 6.3.1.5). Catalysed by NAD+ synthase: MOS_579.
Nicotinate D-ribonucleotide <=> Nicotinate. Nicotinate D-ribonucleotide + Diphosphate + ADP + Orthophosphate <=> Nicotinate + 5-Phospho-alpha-D-ribose 1-diphosphate + ATP + H2O + H+ (R01724, EC 6.3.4.21). Catalysed by nicotinate phosphoribosyltransferase: MOS_376.
Nicotinate D-ribonucleoside <=> Nicotinate. Nicotinate D-ribonucleoside + Orthophosphate <=> Nicotinate + alpha-D-Ribose 1-phosphate + H+ (R02295, EC 2.4.2.1). Catalysed by purine-nucleoside phosphorylase: MOS_653.
Nicotinamide D-ribonucleotide <=> NAD+. ATP + Nicotinamide D-ribonucleotide <=> Diphosphate + NAD+ (R00137, EC 2.7.7.18). Catalysed by nicotinate-nucleotide adenylyltransferase: MOS_332.
Nicotinamide-beta-riboside <=> Nicotinamide. Nicotinamide-beta-riboside + Orthophosphate <=> Nicotinamide + alpha-D-Ribose 1-phosphate (R02294, EC 2.4.2.1). Catalysed by purine-nucleoside phosphorylase: MOS_653.
